A KEGG organism pathway
Organism: Rhodococcus sp. D-6 (Prokaryotes > Bacteria > Actinomycetota > Rhodococcus) (part 3 of 3)
Derived from the reference map by orthology, which does not show that the pathway is active here.

[Further reactions]
3,4-Dihydroxy-9,10-secoandrosta-1,3,5(10)-triene-9,17-dione <=> 3-Hydroxy-5,9,17-trioxo-4,5:9,10-disecoandrosta-1(10),2-dien-4-oate. 3,4-Dihydroxy-9,10-secoandrosta-1,3,5(10)-triene-9,17-dione + Oxygen <=> 3-Hydroxy-5,9,17-trioxo-4,5:9,10-disecoandrosta-1(10),2-dien-4-oate (R04597, EC 1.13.11.25). Catalysed by 3,4-dihydroxy-9,10-secoandrosta-1,3,5(10)-triene-9,17-dione 4,5-dioxygenase: RBB84_23655, RBB84_23910.
Links 3-Hydroxy-5,9,17-trioxo-4,5:9,10-disecoandrosta-1(10),2-dien-4-oate and 3-[(3aS,4S,7aS)-7a-Methyl-1,5-dioxo-octahydro-1H-inden-4-yl]propanoate. 3-Hydroxy-5,9,17-trioxo-4,5:9,10-disecoandrosta-1(10),2-dien-4-oate + H2O <=> 3-[(3aS,4S,7aS)-7a-Methyl-1,5-dioxo-octahydro-1H-inden-4-yl]propanoate + (2Z,4Z)-2-Hydroxyhexa-2,4-dienoate (R09883, EC 3.7.1.17). Catalysed by 4,5:9,10-diseco-3-hydroxy-5,9,17-trioxoandrosta-1(10),2-diene-4-oate hydrolase: RBB84_23650.
3-[(3aS,4S,7aS)-7a-Methyl-1,5-dioxo-octahydro-1H-inden-4-yl]propanoate <=> 3-[(3aS,4S,7aS)-7a-Methyl-1,5-dioxo-octahydro-1H-inden-4-yl]propanoyl-CoA. ATP + 3-[(3aS,4S,7aS)-7a-Methyl-1,5-dioxo-octahydro-1H-inden-4-yl]propanoate + CoA <=> AMP + Diphosphate + 3-[(3aS,4S,7aS)-7a-Methyl-1,5-dioxo-octahydro-1H-inden-4-yl]propanoyl-CoA (R10769, EC 6.2.1.41). Catalysed by HIP---CoA ligase: RBB84_23750.
3-[(3aS,4S,7aS)-7a-Methyl-1,5-dioxo-octahydro-1H-inden-4-yl]propanoyl-CoA <=> 3-[(3aS,4S,5R,7aS)-5-Hydroxy-7a-methyl-1-oxooctahydro-1H-inden-4-yl]propanoyl-CoA (R13475, EC 1.1.-.-). Catalysed by hydroxylacyl dehydrogenase: RBB84_23760.
(S)-Lactate <=> Pyruvate. (S)-Lactate + NAD+ <=> Pyruvate + NADH + H+ (R00703, EC 1.1.1.27). Catalysed by L-lactate dehydrogenase: RBB84_06100.
2-Dehydro-3-deoxy-L-rhamnonate <=> 2,4-Diketo-3-deoxy-L-fuconate. 2-Dehydro-3-deoxy-L-rhamnonate + NAD+ <=> 2,4-Diketo-3-deoxy-L-fuconate + NADH + H+ (R11339, EC 1.1.1.401). Catalysed by 2-dehydro-3-deoxy-L-rhamnonate dehydrogenase (NAD+): RBB84_00320.
4-Hydroxyphenylacetate <=> 3,4-Dihydroxyphenylacetate. 4-Hydroxyphenylacetate + Oxygen + NADH + H+ <=> 3,4-Dihydroxyphenylacetate + NAD+ + H2O (R02698, EC 1.14.14.9). Catalysed by 4-hydroxyphenylacetate 3-monooxygenase: RBB84_17375, RBB84_17475, RBB84_18230.
N-Succinyl-LL-2,6-diaminoheptanedioate <=> LL-2,6-Diaminoheptanedioate. N-Succinyl-LL-2,6-diaminoheptanedioate + H2O <=> Succinate + LL-2,6-Diaminoheptanedioate (R02734, EC 3.5.1.18). Catalysed by succinyl-diaminopimelate desuccinylase: dapE (RBB84_02710).
LL-2,6-Diaminoheptanedioate <=> meso-2,6-Diaminoheptanedioate (R02735, EC 5.1.1.7). Catalysed by diaminopimelate epimerase: dapF (RBB84_05770).
meso-2,6-Diaminoheptanedioate <=> L-Lysine. meso-2,6-Diaminoheptanedioate <=> L-Lysine + CO2 (R00451, EC 4.1.1.20). Catalysed by diaminopimelate decarboxylase: lysA (RBB84_04105).
Vanillate <=> 3,4-Dihydroxybenzoate. Vanillate + Oxygen + NADH + H+ <=> 3,4-Dihydroxybenzoate + NAD+ + H2O + Formaldehyde (R05274, EC 1.14.13.82). Catalysed by vanillate monooxygenase: RBB84_18150; vanillate monooxygenase ferredoxin subunit: RBB84_18155.
D-Fructose <=> D-Fructose 1-phosphate. Protein N(pi)-phospho-L-histidine + D-Fructose <=> Protein histidine + D-Fructose 1-phosphate (R03232, EC 2.7.1.202). Catalysed by fructose PTS system EIIBC or EIIC component: RBB84_05790.
2-Carboxy-2,5-dihydro-5-oxofuran-2-acetate <=> 3-Carboxy-cis,cis-muconate (R03307, EC 5.5.1.2). Catalysed by 3-carboxy-cis,cis-muconate cycloisomerase: pcaB (RBB84_18070).
2-Carboxy-2,5-dihydro-5-oxofuran-2-acetate <=> 2-Oxo-2,3-dihydrofuran-5-acetate. 2-Carboxy-2,5-dihydro-5-oxofuran-2-acetate <=> 2-Oxo-2,3-dihydrofuran-5-acetate + CO2 (R03470, EC 4.1.1.44). Catalysed by 4-carboxymuconolactone decarboxylase: RBB84_01670; 3-oxoadipate enol-lactonase / 4-carboxymuconolactone decarboxylase: pcaD.
D-Allose 6-phosphate <=> D-Allulose 6-phosphate (R09030, EC 5.3.1.6). Catalysed by ribose 5-phosphate isomerase B: RBB84_04745.
3-Hydroxy-3-(4-methylpent-3-en-1-yl)glutaryl-CoA <=> 7-Methyl-3-oxo-6-octenoyl-CoA. 3-Hydroxy-3-(4-methylpent-3-en-1-yl)glutaryl-CoA <=> 7-Methyl-3-oxo-6-octenoyl-CoA + Acetate (R08090, EC 4.1.3.4). Catalysed by hydroxymethylglutaryl-CoA lyase: RBB84_03105.
7-Methyl-3-oxo-6-octenoyl-CoA <=> 5-Methylhex-4-enoyl-CoA + Acetyl-CoA. 7-Methyl-3-oxo-6-octenoyl-CoA + CoA <=> 5-Methylhex-4-enoyl-CoA + Acetyl-CoA (R08091, EC 2.3.1.16). Catalysed by acetyl-CoA acyltransferase: RBB84_04825, RBB84_20200, RBB84_21880, RBB84_23770, RBB84_23995.
(2E)-5-Methylhexa-2,4-dienoyl-CoA <=> 3-Hydroxy-5-methylhex-4-enoyl-CoA. (2E)-5-Methylhexa-2,4-dienoyl-CoA + H2O <=> 3-Hydroxy-5-methylhex-4-enoyl-CoA (R08093, EC 4.2.1.17). Catalysed by enoyl-CoA hydratase: RBB84_04030, RBB84_10835; 3-hydroxyacyl-CoA dehydrogenase / enoyl-CoA hydratase / 3-hydroxybutyryl-CoA epimerase: RBB84_22815.
3-Hydroxy-5-methylhex-4-enoyl-CoA <=> 5-Methyl-3-oxo-4-hexenoyl-CoA. 3-Hydroxy-5-methylhex-4-enoyl-CoA + NAD+ <=> 5-Methyl-3-oxo-4-hexenoyl-CoA + NADH + H+ (R08094, EC 1.1.1.35). Catalysed by 3-hydroxyacyl-CoA dehydrogenase / enoyl-CoA hydratase / 3-hydroxybutyryl-CoA epimerase: RBB84_22815.
5-Methyl-3-oxo-4-hexenoyl-CoA <=> 3-Methylcrotonyl-CoA. 5-Methyl-3-oxo-4-hexenoyl-CoA + CoA <=> 3-Methylcrotonyl-CoA + Acetyl-CoA (R08095, EC 2.3.1.16). Catalysed by acetyl-CoA acyltransferase: RBB84_04825, RBB84_20200, RBB84_21880, RBB84_23770, RBB84_23995.
2-Chloromaleylacetate <=> 2-Maleylacetate. 2-Chloromaleylacetate + NADH <=> 2-Maleylacetate + NAD+ + Cl- (R05355, EC 1.3.1.32). Catalysed by maleylacetate reductase: RBB84_01150.
O-Phospho-L-serine <=> 3-Phosphonooxypyruvate. O-Phospho-L-serine + 2-Oxoglutarate <=> 3-Phosphonooxypyruvate + L-Glutamate (R04173, EC 2.6.1.52). Catalysed by phosphoserine aminotransferase: serC (RBB84_00245).
2,3,4,5-Tetrahydrodipicolinate <=> (2S,4S)-4-Hydroxy-2,3,4,5-tetrahydrodipicolinate. 2,3,4,5-Tetrahydrodipicolinate + NAD+ + H2O <=> (2S,4S)-4-Hydroxy-2,3,4,5-tetrahydrodipicolinate + NADH + H+ (R04198, EC 1.17.1.8). Catalysed by 4-hydroxy-tetrahydrodipicolinate reductase: dapB (RBB84_05595).
2,3,4,5-Tetrahydrodipicolinate <=> (2S,4S)-4-Hydroxy-2,3,4,5-tetrahydrodipicolinate. 2,3,4,5-Tetrahydrodipicolinate + NADP+ + H2O <=> (2S,4S)-4-Hydroxy-2,3,4,5-tetrahydrodipicolinate + NADPH + H+ (R04199, EC 1.17.1.8). Catalysed by 4-hydroxy-tetrahydrodipicolinate reductase: dapB.
3-Chloro-cis,cis-muconate <=> Protoanemonin. 3-Chloro-cis,cis-muconate <=> Protoanemonin + Hydrochloric acid + CO2 (R05390, EC 5.5.1.1). Catalysed by muconate cycloisomerase: RBB84_18205.
Protoanemonin <=> cis-Acetylacrylate. Protoanemonin + H2O <=> cis-Acetylacrylate (R05510, EC 3.1.1.45). Catalysed by carboxymethylenebutenolidase: RBB84_16620.
2-Bromomaleylacetate <=> 2-Maleylacetate. 2-Bromomaleylacetate + NADH + H+ <=> 2-Maleylacetate + NAD+ + Bromide (R07781, EC 1.3.1.32). Catalysed by maleylacetate reductase: RBB84_01150.
2,3,4,5-Tetrahydrodipicolinate <=> N-Succinyl-2-L-amino-6-oxoheptanedioate. Succinyl-CoA + 2,3,4,5-Tetrahydrodipicolinate + H2O <=> CoA + N-Succinyl-2-L-amino-6-oxoheptanedioate (R04365, EC 2.3.1.117). Catalysed by 2,3,4,5-tetrahydropyridine-2,6-dicarboxylate N-succinyltransferase: dapD (RBB84_02705).
N-Succinyl-LL-2,6-diaminoheptanedioate <=> N-Succinyl-2-L-amino-6-oxoheptanedioate. N-Succinyl-LL-2,6-diaminoheptanedioate + 2-Oxoglutarate <=> N-Succinyl-2-L-amino-6-oxoheptanedioate + L-Glutamate (R04475, EC 2.6.1.17). Catalysed by acetylornithine/N-succinyldiaminopimelate aminotransferase: RBB84_08755; N-succinyldiaminopimelate aminotransferase: RBB84_24960.
cis-4-Carboxymethylenebut-2-en-4-olide <=> 2-Maleylacetate. cis-4-Carboxymethylenebut-2-en-4-olide + H2O <=> 2-Maleylacetate (R03893, EC 3.1.1.45). Catalysed by carboxymethylenebutenolidase: RBB84_16620.
Chloroacetaldehyde <=> Chloroacetic acid. Chloroacetaldehyde + NAD+ + H2O <=> Chloroacetic acid + NADH + H+ (R05286, EC 1.2.1.3). Catalysed by aldehyde dehydrogenase (NAD+): RBB84_02370, RBB84_03780, RBB84_07240, RBB84_16360.
Chloroacetic acid <=> Glycolate. Chloroacetic acid + H2O <=> Glycolate + Hydrochloric acid (R05287, EC 3.8.1.2, 3.8.1.3). Catalysed by 2-haloacid dehalogenase: RBB84_15295; haloacetate dehalogenase: RBB84_07695, RBB84_19970.
4-Methylmuconolactone <=> 3-Methyl-cis,cis-hexadienedioate (R05300, EC 5.5.1.1). Catalysed by muconate cycloisomerase: RBB84_18205.
trans-3-Chloro-2-propene-1-ol <=> trans-3-Chloroallyl aldehyde. trans-3-Chloro-2-propene-1-ol + NAD+ <=> trans-3-Chloroallyl aldehyde + NADH + H+ (R05233, EC 1.1.1.1). Catalysed by S-(hydroxymethyl)glutathione dehydrogenase / alcohol dehydrogenase: RBB84_10150; alcohol dehydrogenase, propanol-preferring: RBB84_15950.
trans-3-Chloroallyl aldehyde <=> trans-3-Chloroacrylic acid. trans-3-Chloroallyl aldehyde + H2O <=> trans-3-Chloroacrylic acid + 2 H+ (R05237, EC 1.2.1.3). Catalysed by aldehyde dehydrogenase (NAD+): RBB84_02370, RBB84_03780, RBB84_07240, RBB84_16360.
cis-3-Chloro-2-propene-1-ol <=> cis-3-Chloroallyl aldehyde. cis-3-Chloro-2-propene-1-ol + NAD+ <=> cis-3-Chloroallyl aldehyde + NADH + H+ (R05234, EC 1.1.1.1). Catalysed by S-(hydroxymethyl)glutathione dehydrogenase / alcohol dehydrogenase: RBB84_10150; alcohol dehydrogenase, propanol-preferring: RBB84_15950.
cis-3-Chloroallyl aldehyde <=> cis-3-Chloroacrylic acid. cis-3-Chloroallyl aldehyde + H2O <=> cis-3-Chloroacrylic acid + 2 H+ (R05238, EC 1.2.1.3). Catalysed by aldehyde dehydrogenase (NAD+): RBB84_02370, RBB84_03780, RBB84_07240, RBB84_16360.
2,4-Dichlorophenol <=> 3,5-Dichlorocatechol. 2,4-Dichlorophenol + Oxygen + NADPH + H+ <=> 3,5-Dichlorocatechol + NADP+ + H2O (R03997, EC 1.14.13.20). Catalysed by 2,4-dichlorophenol 6-monooxygenase: RBB84_12190.
2-Hydroxy-6-oxoocta-2,4,7-trienoate <=> 2-Hydroxy-2,4-pentadienoate + Acrylic acid. 2-Hydroxy-6-oxoocta-2,4,7-trienoate + H2O <=> 2-Hydroxy-2,4-pentadienoate + Acrylic acid (R05362, EC 3.7.1.9). Catalysed by 2-hydroxymuconate-semialdehyde hydrolase: RBB84_02110.
Benzoylacetyl-CoA <=> Benzoyl-CoA. Benzoylacetyl-CoA + CoA <=> Benzoyl-CoA + Acetyl-CoA (R05506, EC 2.3.1.16). Catalysed by acetyl-CoA acyltransferase: RBB84_04825, RBB84_20200, RBB84_21880, RBB84_23770, RBB84_23995.
3-(2,3-Dihydroxyphenyl)propanoate <=> 2-Hydroxy-6-oxonona-2,4-diene-1,9-dioate. 3-(2,3-Dihydroxyphenyl)propanoate + Oxygen <=> 2-Hydroxy-6-oxonona-2,4-diene-1,9-dioate (R04376, EC 1.13.11.16). Catalysed by 2,3-dihydroxyphenylpropionate 1,2-dioxygenase: RBB84_02135, RBB84_17590.
Phenylpropanoate <=> cis-3-(Carboxy-ethyl)-3,5-cyclo-hexadiene-1,2-diol. Phenylpropanoate + Oxygen + NADH + H+ <=> cis-3-(Carboxy-ethyl)-3,5-cyclo-hexadiene-1,2-diol + NAD+ (R06782, EC 1.14.12.19). Catalysed by 3-phenylpropionate/trans-cinnamate dioxygenase ferredoxin reductase component: RBB84_04730, RBB84_22740; 3-phenylpropionate/trans-cinnamate dioxygenase ferredoxin component: RBB84_22730.
4-Chlorophenol <=> 4-Chlorocatechol. 4-Chlorophenol + Oxygen + NADPH + H+ <=> 4-Chlorocatechol + NADP+ + H2O (R05441, EC 1.14.13.20). Catalysed by 2,4-dichlorophenol 6-monooxygenase: RBB84_12190.
4-Chlorocatechol <=> 3-Chloro-cis,cis-muconate. 4-Chlorocatechol + Oxygen <=> 3-Chloro-cis,cis-muconate (R04258, EC 1.13.11.1). Catalysed by catechol 1,2-dioxygenase: catA.
cis-2-Chloro-4-carboxymethylenebut-2-en-1,4-olide <=> 2-Chloromaleylacetate. cis-2-Chloro-4-carboxymethylenebut-2-en-1,4-olide + H2O <=> 2-Chloromaleylacetate (R05511, EC 3.1.1.45). Catalysed by carboxymethylenebutenolidase: RBB84_16620.
trans-4-Carboxymethylenebut-2-en-4-olide <=> 2-Maleylacetate. trans-4-Carboxymethylenebut-2-en-4-olide + H2O <=> 2-Maleylacetate (R06838, EC 3.1.1.45). Catalysed by carboxymethylenebutenolidase: RBB84_16620.
Urea-1-carboxylate <=> CO2. Urea-1-carboxylate + H2O <=> 2 CO2 + 2 Ammonia (R00005, EC 3.5.1.54). Catalysed by allophanate hydrolase: atzF (RBB84_14540).
Trimethylamine N-oxide <=> Trimethylamine. Trimethylamine + NADPH + H+ + Oxygen <=> Trimethylamine N-oxide + NADP+ + H2O (R05623, EC 1.14.13.148). Catalysed by trimethylamine monooxygenase: RBB84_04515.
(R)-Limonene <=> Limonene-1,2-epoxide. (R)-Limonene + NADH + Oxygen + H+ <=> Limonene-1,2-epoxide + NAD+ + H2O (R06398, EC 1.14.13.107). Catalysed by limonene 1,2-monooxygenase: RBB84_19680.
Limonene-1,2-epoxide <=> Limonene-1,2-diol. Limonene-1,2-epoxide + H2O <=> Limonene-1,2-diol (R05784, EC 3.3.2.8). Catalysed by limonene-1,2-epoxide hydrolase: RBB84_01675, RBB84_04080, RBB84_19560.
2,5-Dichloro-carboxymethylenebut-2-en-4-olide <=> 2,5-Dichloro-4-oxohex-2-enedioate. 2,5-Dichloro-carboxymethylenebut-2-en-4-olide + H2O <=> 2,5-Dichloro-4-oxohex-2-enedioate (R06835, EC 3.1.1.45). Catalysed by carboxymethylenebutenolidase: RBB84_16620.
2,5-Dichloro-4-oxohex-2-enedioate <=> 2-Chloro-3-oxoadipate. 2,5-Dichloro-4-oxohex-2-enedioate + 2 NADH + 2 H+ <=> 2-Chloro-3-oxoadipate + Hydrochloric acid + 2 NAD+ (R06848, EC 1.3.1.32). Catalysed by maleylacetate reductase: RBB84_01150.
1-Hydroxymethylnaphthalene <=> 1-Naphthaldehyde. 1-Hydroxymethylnaphthalene + NAD+ <=> 1-Naphthaldehyde + NADH + H+ (R06917, EC 1.1.1.1). Catalysed by S-(hydroxymethyl)glutathione dehydrogenase / alcohol dehydrogenase: RBB84_10150; alcohol dehydrogenase, propanol-preferring: RBB84_15950.
(2-Naphthyl)methanol <=> 2-Naphthaldehyde. (2-Naphthyl)methanol + NAD+ <=> 2-Naphthaldehyde + NADH + H+ (R06927, EC 1.1.1.1). Catalysed by S-(hydroxymethyl)glutathione dehydrogenase / alcohol dehydrogenase: RBB84_10150; alcohol dehydrogenase, propanol-preferring: RBB84_15950.
2-Phenylacetamide <=> Phenylacetic acid. 2-Phenylacetamide + H2O <=> Phenylacetic acid + Ammonia (R02540, EC 3.5.1.4). Catalysed by amidase: RBB84_10305, RBB84_10810, RBB84_17250.
Thiobenzamide <=> Thiobenzamide S-oxide. Thiobenzamide + Oxygen + NADPH + H+ <=> Thiobenzamide S-oxide + NADP+ + H2O (R07836, EC 1.14.13.-). Catalysed by monooxygenase: RBB84_03255, RBB84_20875.
Thiobenzamide S-oxide <=> Thiobenzamide S,S-dioxide. Thiobenzamide S-oxide + NADPH + H+ + Oxygen <=> Thiobenzamide S,S-dioxide + NADP+ + H2O (R07837, EC 1.14.13.-). Catalysed by monooxygenase: RBB84_03255, RBB84_20875.
Benzamide <=> Benzoate. Benzamide + H2O <=> Benzoate + Ammonia (R05590, EC 3.5.1.4). Catalysed by amidase: RBB84_10305, RBB84_10810, RBB84_17250.
Trinitrotoluene <=> 4-Hydroxylamino-2,6-dinitrotoluene. Trinitrotoluene + 2 NADPH + 2 H+ <=> 4-Hydroxylamino-2,6-dinitrotoluene + 2 NADP+ + H2O (R08014, EC 1.-.-.-). Catalysed by N-ethylmaleimide reductase: RBB84_07255.
Trinitrotoluene <=> 4-Hydroxylamino-2,6-dinitrotoluene. Trinitrotoluene + 2 NADH + 2 H+ <=> 4-Hydroxylamino-2,6-dinitrotoluene + 2 NAD+ + H2O (R08017, EC 1.-.-.-). Catalysed by N-ethylmaleimide reductase: RBB84_07255.
Trinitrotoluene <=> 2-Hydroxylamino-4,6-dinitrotoluene. Trinitrotoluene + 2 NADH + 2 H+ <=> 2-Hydroxylamino-4,6-dinitrotoluene + 2 NAD+ + H2O (R08042, EC 1.-.-.-). Catalysed by N-ethylmaleimide reductase: RBB84_07255.
2-Fluorobenzoate <=> 2-Fluorocyclohexadiene-cis,cis-1,2-diol-1-carboxylate. 2-Fluorobenzoate + NADH + H+ + Oxygen <=> 2-Fluorocyclohexadiene-cis,cis-1,2-diol-1-carboxylate + NAD+ (R08100, EC 1.14.12.10). Catalysed by benzoate/toluate 1,2-dioxygenase subunit alpha: benA; benzoate/toluate 1,2-dioxygenase subunit beta: benB; benzoate/toluate 1,2-dioxygenase reductase component: benC.
2-Fluorobenzoate <=> 6-Fluorocyclohexadiene-cis,cis-1,2-diol-1-carboxylate. 2-Fluorobenzoate + NADH + H+ + Oxygen <=> 6-Fluorocyclohexadiene-cis,cis-1,2-diol-1-carboxylate + NAD+ (R08101, EC 1.14.12.10). Catalysed by benzoate/toluate 1,2-dioxygenase subunit alpha: benA; benzoate/toluate 1,2-dioxygenase subunit beta: benB; benzoate/toluate 1,2-dioxygenase reductase component: benC.
3-Fluorocatechol <=> 2-Fluoro-cis,cis-muconate. 3-Fluorocatechol + Oxygen <=> 2-Fluoro-cis,cis-muconate (R08114, EC 1.13.11.1). Catalysed by catechol 1,2-dioxygenase: catA.
5-Fluoromuconolactone <=> 2-Maleylacetate. 5-Fluoromuconolactone + H2O <=> 2-Maleylacetate + Hydrofluoric acid (R08120, EC 3.1.1.45). Catalysed by carboxymethylenebutenolidase: RBB84_16620.
4-Fluorocatechol <=> 3-Fluoro-cis,cis-muconate. 4-Fluorocatechol + Oxygen <=> 3-Fluoro-cis,cis-muconate (R08115, EC 1.13.11.1). Catalysed by catechol 1,2-dioxygenase: catA.
3-Fluoro-cis,cis-muconate <=> 4-Fluoromuconolactone (R08116, EC 5.5.1.1). Catalysed by muconate cycloisomerase: RBB84_18205.
4-Fluoromuconolactone <=> 2-Maleylacetate. 4-Fluoromuconolactone + H2O <=> 2-Maleylacetate + Hydrofluoric acid (R08121, EC 3.1.1.45). Catalysed by carboxymethylenebutenolidase: RBB84_16620.
3-Fluorobenzoate <=> 3-Fluorocyclohexadiene-cis,cis-1,2-diol-1-carboxylate. 3-Fluorobenzoate + NADH + Oxygen + H+ <=> 3-Fluorocyclohexadiene-cis,cis-1,2-diol-1-carboxylate + NAD+ (R08108, EC 1.14.12.10). Catalysed by benzoate/toluate 1,2-dioxygenase subunit alpha: benA; benzoate/toluate 1,2-dioxygenase subunit beta: benB; benzoate/toluate 1,2-dioxygenase reductase component: benC.
3-Fluorocyclohexadiene-cis,cis-1,2-diol-1-carboxylate <=> 3-Fluorocatechol. 3-Fluorocyclohexadiene-cis,cis-1,2-diol-1-carboxylate + NAD+ <=> 3-Fluorocatechol + NADH + CO2 + H+ (R08111, EC 1.3.1.25). Catalysed by dihydroxycyclohexadiene carboxylate dehydrogenase: benD.
3-Fluorobenzoate <=> 5-Fluorocyclohexadiene-cis,cis-1,2-diol-1-carboxylate. 3-Fluorobenzoate + NADH + H+ + Oxygen <=> 5-Fluorocyclohexadiene-cis,cis-1,2-diol-1-carboxylate + NAD+ (R08109, EC 1.14.12.10). Catalysed by benzoate/toluate 1,2-dioxygenase subunit alpha: benA; benzoate/toluate 1,2-dioxygenase subunit beta: benB; benzoate/toluate 1,2-dioxygenase reductase component: benC.
5-Fluorocyclohexadiene-cis,cis-1,2-diol-1-carboxylate <=> 4-Fluorocatechol. 5-Fluorocyclohexadiene-cis,cis-1,2-diol-1-carboxylate + NAD+ <=> 4-Fluorocatechol + NADH + CO2 + H+ (R08112, EC 1.3.1.25). Catalysed by dihydroxycyclohexadiene carboxylate dehydrogenase: benD.
4-Fluorobenzoate <=> 4-Fluorocyclohexadiene-cis,cis-1,2-diol-1-carboxylate. 4-Fluorobenzoate + NADH + H+ + Oxygen <=> 4-Fluorocyclohexadiene-cis,cis-1,2-diol-1-carboxylate + NAD+ (R08110, EC 1.14.12.10). Catalysed by benzoate/toluate 1,2-dioxygenase subunit alpha: benA; benzoate/toluate 1,2-dioxygenase subunit beta: benB; benzoate/toluate 1,2-dioxygenase reductase component: benC.
4-Fluorocyclohexadiene-cis,cis-1,2-diol-1-carboxylate <=> 4-Fluorocatechol. 4-Fluorocyclohexadiene-cis,cis-1,2-diol-1-carboxylate + NAD+ <=> 4-Fluorocatechol + NADH + CO2 + H+ (R08113, EC 1.3.1.25). Catalysed by dihydroxycyclohexadiene carboxylate dehydrogenase: benD.
Tetrachlorocatechol <=> Tetrachloro-cis,cis-muconate. Tetrachlorocatechol + Oxygen <=> Tetrachloro-cis,cis-muconate (R09134, EC 1.13.11.1). Catalysed by catechol 1,2-dioxygenase: catA.
2,3,5-Trichlorodienelactone <=> 2,3,5-Trichloromaleylacetate. 2,3,5-Trichlorodienelactone + H2O <=> 2,3,5-Trichloromaleylacetate (R09136, EC 3.1.1.45). Catalysed by carboxymethylenebutenolidase: RBB84_16620.
2,3,5-Trichloromaleylacetate <=> 2,4-Dichloro-3-oxoadipate. 2,3,5-Trichloromaleylacetate + 2 NADH + 2 H+ <=> 2,4-Dichloro-3-oxoadipate + 2 NAD+ + Hydrochloric acid (R09137, EC 1.3.1.32). Catalysed by maleylacetate reductase: RBB84_01150.
2,3,5-Trichloromaleylacetate <=> 2,4-Dichloro-3-oxoadipate. 2,3,5-Trichloromaleylacetate + 2 NADPH + 2 H+ <=> 2,4-Dichloro-3-oxoadipate + 2 NADP+ + Hydrochloric acid (R09138, EC 1.3.1.32). Catalysed by maleylacetate reductase: RBB84_01150.
3-Chloro-2-methyldienelactone <=> 3-Chloro-2-methylmaleylacetate. 3-Chloro-2-methyldienelactone + H2O <=> 3-Chloro-2-methylmaleylacetate (R09220, EC 3.1.1.45). Catalysed by carboxymethylenebutenolidase: RBB84_16620.
2-Chloro-5-methyl-cis-dienelactone <=> 2-Chloro-5-methylmaleylacetate. 2-Chloro-5-methyl-cis-dienelactone + H2O <=> 2-Chloro-5-methylmaleylacetate (R09222, EC 3.1.1.45). Catalysed by carboxymethylenebutenolidase: RBB84_16620.
2-Chloro-5-methylmaleylacetate <=> 5-Methylmaleylacetate. 2-Chloro-5-methylmaleylacetate + NADH + H+ <=> 5-Methylmaleylacetate + NAD+ + Hydrochloric acid (R09223, EC 1.3.1.32). Catalysed by maleylacetate reductase: RBB84_01150.
5-Methylmaleylacetate <=> 2-Methyl-3-oxoadipate. 5-Methylmaleylacetate + NADH + H+ <=> 2-Methyl-3-oxoadipate + NAD+ (R09224, EC 1.3.1.32). Catalysed by maleylacetate reductase: RBB84_01150.
(S)-Limonene <=> (4S)-Limonene-1,2-epoxide. (S)-Limonene + NADH + H+ + Oxygen <=> (4S)-Limonene-1,2-epoxide + NAD+ + H2O (R09385, EC 1.14.13.107). Catalysed by limonene 1,2-monooxygenase: RBB84_19680.
(4S)-Limonene-1,2-epoxide <=> (1R,2R,4S)-Limonene-1,2-diol. (4S)-Limonene-1,2-epoxide + H2O <=> (1R,2R,4S)-Limonene-1,2-diol (R09387, EC 3.3.2.8). Catalysed by limonene-1,2-epoxide hydrolase: RBB84_01675, RBB84_04080, RBB84_19560.
(S)-Limonene <=> (4S)-Limonene-1,2-epoxide. (S)-Limonene + NADPH + Oxygen + H+ <=> (4S)-Limonene-1,2-epoxide + NADP+ + H2O (R09389, EC 1.14.13.107). Catalysed by limonene 1,2-monooxygenase: RBB84_19680.
(R)-Limonene <=> Limonene-1,2-epoxide. (R)-Limonene + NADPH + Oxygen + H+ <=> Limonene-1,2-epoxide + NADP+ + H2O (R09393, EC 1.14.13.107). Catalysed by limonene 1,2-monooxygenase: RBB84_19680.
5-Androstene-3,17-dione <=> Androstenedione (R09955, EC 5.3.3.1). Catalysed by steroid Delta-isomerase: RBB84_15505, RBB84_20905, RBB84_24010.
Methanesulfonic acid <=> Sulfite. Methanesulfonic acid + Reduced FMN + Oxygen <=> FMN + Sulfite + H2O + Formaldehyde (R10206, EC 1.14.14.34, 1.14.14.5). Catalysed by FMN reductase: RBB84_08910; alkanesulfonate monooxygenase: RBB84_22685.
o-Methoxyphenol <=> Catechol. o-Methoxyphenol + [Reduced NADPH---hemoprotein reductase] + Oxygen <=> Catechol + [Oxidized NADPH---hemoprotein reductase] + Formaldehyde + H2O (R12301, EC 1.14.14.-). Catalysed by aromatic O-demethylase, cytochrome P450 subunit: RBB84_17275, RBB84_18245; aromatic O-demethylase, reductase subunit: RBB84_18250.
3,24-Dioxocholest-4-en-26-oyl-CoA <=> 3-Oxochol-4-en-24-oyl-CoA. 3,24-Dioxocholest-4-en-26-oyl-CoA + CoA <=> 3-Oxochol-4-en-24-oyl-CoA + Propanoyl-CoA (R13467, EC 2.3.1.16). Catalysed by acetyl-CoA acyltransferase: RBB84_04825, RBB84_20200, RBB84_21880, RBB84_23770, RBB84_23995.
3-Oxochol-4-en-24-oyl-CoA <=> 3-Oxochol-4,22-dien-24-oyl-CoA. 3-Oxochol-4-en-24-oyl-CoA + Acceptor <=> 3-Oxochol-4,22-dien-24-oyl-CoA + Reduced acceptor (R13468, EC 1.3.99.-). Catalysed by 3-oxochol-4-en-24-oyl-CoA dehydrogenase: RBB84_23560.
(22S)-Hydroxy-3-oxochol-4-en-24-oyl-CoA <=> 3,22-Dioxochol-4-en-24-oyl-CoA. (22S)-Hydroxy-3-oxochol-4-en-24-oyl-CoA + NAD+ <=> 3,22-Dioxochol-4-en-24-oyl-CoA + NADH + H+ (R13470, EC 1.1.1.-). Catalysed by (22S)-hydroxy-3-oxochol-4-en-24-oyl-CoA dehydrogenase: RBB84_04815, RBB84_24095.
3,22-Dioxochol-4-en-24-oyl-CoA <=> 3-Oxopregnene-20-carboxyl-CoA. 3,22-Dioxochol-4-en-24-oyl-CoA + CoA <=> 3-Oxopregnene-20-carboxyl-CoA + Acetyl-CoA (R13471, EC 2.3.1.16). Catalysed by acetyl-CoA acyltransferase: RBB84_04825, RBB84_20200, RBB84_21880, RBB84_23770, RBB84_23995.
3-Oxo-4,17-pregnadiene-20-carboxyl-CoA <=> 17-Hydroxy-3-oxo-4-pregnene-20-carboxyl-CoA. 3-Oxo-4,17-pregnadiene-20-carboxyl-CoA + H2O <=> 17-Hydroxy-3-oxo-4-pregnene-20-carboxyl-CoA (R13473, EC 4.2.1.-). Catalysed by 3-oxo-4,17-pregnadiene-20-carboxyl-CoA hydratase alpha subunit: RBB84_23575, RBB84_23970; 3-oxo-4,17-pregnadiene-20-carboxyl-CoA hydratase beta subunit: RBB84_23580, RBB84_23960.
17-Hydroxy-3-oxo-4-pregnene-20-carboxyl-CoA <=> Androstenedione. 17-Hydroxy-3-oxo-4-pregnene-20-carboxyl-CoA <=> Androstenedione + Propanoyl-CoA (R13474, EC 4.1.3.-). Catalysed by 17-hydroxy-3-oxo-4-pregnene-20-carboxyl-CoA lyase: RBB84_23585, RBB84_23955.
(2E)-3-[(3aS,4S,5R,7aS)-5-Hydroxy-7a-methyl-1-oxooctahydro-1H-inden-4-yl]prop-2-enoyl-CoA <=> 3-[(3aS,4S,5R,7aS)-5-Hydroxy-7a-methyl-1-oxooctahydro-1H-inden-4-yl]-3-hydroxypropanoyl-CoA. (2E)-3-[(3aS,4S,5R,7aS)-5-Hydroxy-7a-methyl-1-oxooctahydro-1H-inden-4-yl]prop-2-enoyl-CoA + H2O <=> 3-[(3aS,4S,5R,7aS)-5-Hydroxy-7a-methyl-1-oxooctahydro-1H-inden-4-yl]-3-hydroxypropanoyl-CoA (R13477, EC 4.2.1.-). Catalysed by enoyl-CoA hydratase: RBB84_16580.
3-[(3aS,4S,5R,7aS)-5-Hydroxy-7a-methyl-1-oxooctahydro-1H-inden-4-yl]-3-oxopropanoyl-CoA <=> (3aS,4S,5R,7aS)-5-Hydroxy-7a-methyl-1-oxooctahydro-1H-indene-4-carboxyl-CoA + Acetyl-CoA. 3-[(3aS,4S,5R,7aS)-5-Hydroxy-7a-methyl-1-oxooctahydro-1H-inden-4-yl]-3-oxopropanoyl-CoA + CoA <=> (3aS,4S,5R,7aS)-5-Hydroxy-7a-methyl-1-oxooctahydro-1H-indene-4-carboxyl-CoA + Acetyl-CoA (R13479, EC 2.3.1.16). Catalysed by acetyl-CoA acyltransferase: RBB84_04825, RBB84_20200, RBB84_21880, RBB84_23770, RBB84_23995.
(3aS,4S,5R,7aS)-5-Hydroxy-7a-methyl-1-oxooctahydro-1H-indene-4-carboxyl-CoA <=> (7aS)-7a-Methyl-1,5-dioxo-2,3,5,6,7,7a-hexahydro-1H-indene-4-carboxyl-CoA (R13480). Catalysed by hydroxylacyl dehydrogenase: RBB84_23760; acyl-CoA dehydrogenase: RBB84_23815.
(3R)-2-(2-carboxyethyl)-3-methyl-6-oxocyclohex-1-ene-1-carboxyl-CoA <=> 9-Carboxy-6-methyl-3,7-dioxononanoyl-CoA. (3R)-2-(2-carboxyethyl)-3-methyl-6-oxocyclohex-1-ene-1-carboxyl-CoA + H2O <=> 9-Carboxy-6-methyl-3,7-dioxononanoyl-CoA (R13482, EC 4.1.-.-). Catalysed by COCHEA-CoA hydrolase alpha subunit: RBB84_23825; COCHEA-CoA hydrolase beta subunit: RBB84_23820.
9-Carboxy-6-methyl-3,7-dioxononanoyl-CoA <=> 7-Carboxy-4-methyl-5-oxoheptanoyl-CoA. 9-Carboxy-6-methyl-3,7-dioxononanoyl-CoA + CoA <=> 7-Carboxy-4-methyl-5-oxoheptanoyl-CoA + Acetyl-CoA (R13483, EC 2.3.1.16). Catalysed by acetyl-CoA acyltransferase: RBB84_04825, RBB84_20200, RBB84_21880, RBB84_23770, RBB84_23995.
Guanidine <=> Carboxyguanidine. ATP + Guanidine + HCO3- <=> ADP + Orthophosphate + Carboxyguanidine (R13626, EC 6.3.4.26). Catalysed by urea/guanidine carboxylase: RBB84_03275.

[Other genes on the map]
RBB84_15075: CaiB/BaiF CoA-transferase family protein [K01796; EC 5.1.99.4]
RBB84_17685: CaiB/BaiF CoA-transferase family protein [K01796; EC 5.1.99.4]
RBB84_19665: CaiB/BaiF CoA-transferase family protein [K01796; EC 5.1.99.4]
RBB84_23565: acyl-CoA dehydrogenase family protein [K22821; EC 1.3.99.-]
RBB84_23570: acyl-CoA dehydrogenase family protein [K22822; EC 1.3.99.-]
RBB84_04835: MaoC/PaaZ C-terminal domain-containing protein [K28218; EC 4.2.1.-]
RBB84_23625: MaoC/PaaZ C-terminal domain-containing protein [K28218; EC 4.2.1.-]
RBB84_23730: acyl-CoA dehydrogenase family protein [K28221; EC 1.3.99.-]
RBB84_23755: acyl-CoA dehydrogenase family protein [K28222; EC 1.3.99.-]
RBB84_23980: SDR family oxidoreductase [K28225; EC 1.1.-.-]
RBB84_23830: enoyl-CoA hydratase family protein [K28227; EC 4.1.-.-]
RBB84_23740: acyl-CoA dehydrogenase family protein [K28230; EC 1.3.99.-]
RBB84_23735: acyl-CoA dehydrogenase [K28231; EC 1.3.99.-]
RBB84_23745: enoyl-CoA hydratase [K28232; EC 4.2.1.-]

This pathway is Microbial metabolism in diverse environments - Rhodococcus sp. D-6.
KEGG pathway rhox01120

[Modules complete in this genome]
Ectoine biosynthesis, aspartate => ectoine (M00033)
Pentose phosphate pathway (Pentose phosphate cycle) (M00004)
Pentose phosphate pathway, oxidative phase, glucose-6P => ribulose-5P (M00006)
Pentose phosphate pathway, non-oxidative phase, fructose-6P => ribose-5P (M00007)
Assimilatory sulfate reduction, sulfate => H2S (M00176)
Dissimilatory nitrate reduction, nitrate => ammonia (M00530)
Benzoate degradation, benzoate => catechol / methylbenzoate => methylcatechol (M00551)
Catechol ortho-cleavage, catechol => 3-oxoadipate (M00568)
Phosphate acetyltransferase-acetate kinase pathway, acetyl-CoA => acetate (M00579)
